One subsystem of SRR9206171.asm1 (Gibbons-Lab/2021_microbiome_course_data), a genome-scale metabolic model of an organism or community that the file does not name: 16 reactions and 9 genes.
The model file names no subsystems; reactions are grouped by the subsystem or pathway that their identifiers have in BiGG, VMH, KEGG or MetaCyc, so a group may be only a fragment of its pathway.

reaction | equation | compartment | EC | gene rule | PMID
Acetyl-CoA C-acyltransferase (hexanoyl-CoA) (r) | Acetyl-CoA + Hexanoyl-CoA (n-C6:0CoA) <=> 3-Oxooctanoyl-CoA + CoA | cytosol | 2.3.1.9 | - | -
Acetyl-CoA carboxylase | Acetyl-CoA + ATP + Bicarbonate => ADP + H+ + Malonyl CoA + Phosphate | cytosol | 6.4.1.2 | k141_34_102 or k141_34_104 or k141_34_39 or (k141_30_327 and k141_34_102) | -
Malonyl-CoA-ACP transacylase | Acyl carrier protein + Malonyl CoA <=> CoA + Malonyl-[acyl-carrier protein] | cytosol | 2.3.1.-, 2.3.1.0, 2.3.1.39, 2.3.1.85, 2.3.1.86 | k141_26_83 or (k141_26_83 and k141_36_21) | -
Acyl-CoA dehydrogenase (hexanoyl-CoA) | FAD + Hexanoyl-CoA (n-C6:0CoA) <=> FADH2 + Trans-Hex-2-enoyl-CoA | cytosol | 1.3.99.3 | k141_34_154 | -
Acyl-CoA dehydrogenase (octanoyl-CoA) | FAD + Octanoyl-CoA (n-C8:0CoA) <=> FADH2 + Trans-Oct-2-enoyl-CoA | cytosol | 1.3.3.6, 1.3.8.7, 1.3.8.8, 1.3.99.-, 1.3.99.3 | k141_34_154 | -
Acyl-CoA dehydrogenase (decanoyl-CoA) | Decanoyl-CoA (n-C10:0CoA) + FAD <=> Trans-Dec-2-enoyl-CoA + FADH2 | cytosol | 1.3.99.3 | k141_34_154 | -
Acyl-CoA dehydrogenase (dodecanoyl-CoA) | Dodecanoyl-CoA (n-C12:0CoA) + FAD <=> Trans-Dodec-2-enoyl-CoA + FADH2 | cytosol | 1.3.3.6, 1.3.8.7, 1.3.8.8, 1.3.99.-, 1.3.99.3 | k141_34_154 | -
Acyl-CoA dehydrogenase (tetradecanoyl-CoA) | FAD + Tetradecanoyl-CoA (n-C14:0CoA) <=> FADH2 + Trans-Tetradec-2-enoyl-CoA | cytosol | 1.3.3.6, 1.3.8.7, 1.3.8.8, 1.3.8.9, 1.3.99.-, 1.3.99.3 | k141_34_154 | -
3-cis-2-trans-enoyl-CoA isomerase | Tetradecenoyl-CoA (n-C14:1CoA) <=> Trans-Tetradec-2-enoyl-CoA | cytosol | 5.3.3.8 | - | -
Acyl-CoA dehydrogenase (hexadecanoyl-CoA) | FAD + Palmitoyl-CoA (n-C16:0CoA) <=> FADH2 + Trans-Hexadec-2-enoyl-CoA | cytosol | 1.3.3.6, 1.3.8.7, 1.3.8.8, 1.3.8.9, 1.3.99.-, 1.3.99.3 | k141_34_154 | -
Acyl-CoA dehydrogenase (octadecanoyl-CoA) | FAD + Stearoyl-CoA (n-C18:0CoA) <=> FADH2 + Trans-Octadec-2-enoyl-CoA | cytosol | - | k141_34_154 | -
Acetyl-CoA C-acyltransferase (3-oxovaleryl-CoA) | Acetyl-CoA + Propanoyl-CoA <=> 3-Ocopentanoyl-CoA + CoA | cytosol | - | - | -
3-hydroxyacyl-CoA dehydrogenase (3-hydroxyacyl-CoA dehydrogenase (3-oxovaleryl-CoA)) | 3-Ocopentanoyl-CoA + H+ + NADH <=> 3-Hydroxypentoyl-CoA + NAD+ | cytosol | - | - | -
3-hydroxyacyl-CoA dehydratase (3-hydroxypentanoyl-CoA) | 3-Hydroxypentoyl-CoA <=> H2O + Pent-2-enoyl-CoA | cytosol | - | - | -
Acyl-CoA dehydrogenase (butanoyl-CoA) | Butanoyl-CoA + FAD => Crotonoyl-CoA + FADH2 | cytosol | 1.3.3.6, 1.3.8.1, 1.3.8.7, 1.3.99.-, 1.3.99.3 | k141_34_154 | -
Acyl-CoA dehydrogenase (butanoyl-CoA) | Crotonoyl-CoA + FADH2 => Butanoyl-CoA + FAD | cytosol | - | k141_34_154 or k141_34_155 or k141_34_156 | -

Subsystem: Membrane Lipid Metabolism